Pathway: 2-Oxocarboxylic acid metabolism - Lemur catta (Ring-tailed lemur)
KEGG pathway lcat01210
Organism: Lemur catta (Ring-tailed lemur) (Eukaryotes > Animals > Mammals > Primates)
Derived from the reference map by orthology, which does not show that the pathway is active here.
Class: Pathway map

2-Oxocarboxylic acids, also called 2-oxo acids and alpha-keto acids, are the most elementary set of metabolites that includes pyruvate (2-oxopropanoate), 2-oxobutanoate, oxaloacetate (2-oxosuccinate) and 2-oxoglutarate. This diagram illustrates the architecture of chain extension and modification reaction modules for 2-oxocarboxylic acids. The chain extension module RM001 is a tricarboxylic pathway where acetyl-CoA derived carbon is used to extend the chain length by one. The chain modification modules RM002 (including RM032) and RM033, together with a reductive amination step (RC00006 or RC00036), generate basic and branched-chain amino acids, respectively. The modification module RM030 is used in the biosynthesis of glucosinolates, a class of plant secondary metabolites, for conversion to oxime followed by addition of thio-glucose moiety. Furthermore, the chain extension from 2-oxoadipate to 2-oxosuberate is followed by coenzyme B biosynthesis in methonogenic archaea.

[Citrate cycle, first carbon oxidation, oxaloacetate => 2-oxoglutarate (module M00010, complete in this genome)]
(1) Oxaloacetate + Acetyl-CoA => Citrate. Citrate + CoA <=> Acetyl-CoA + H2O + Oxaloacetate (R00351, EC 2.3.3.1). Catalysed by citrate synthase: CS (123639655).
(2) Citrate => Isocitrate. Citrate <=> cis-Aconitate + H2O (R01325, EC 4.2.1.3). Catalysed by aconitate hydratase: ACO2 (123640304), ACO1 (123646235). Then: Isocitrate <=> cis-Aconitate + H2O (R01900, EC 4.2.1.3). Catalysed by aconitate hydratase: ACO2, ACO1. Alternatively: Citrate <=> Isocitrate (R01324, EC 4.2.1.3). Catalysed by aconitate hydratase: ACO2, ACO1.
(3) Isocitrate => 2-Oxoglutarate. Isocitrate + NADP+ <=> Oxalosuccinate + NADPH + H+ (R01899, EC 1.1.1.42). Catalysed by isocitrate dehydrogenase: IDH1 (123644061), IDH2 (123645128). Then: Oxalosuccinate <=> 2-Oxoglutarate + CO2 (R00268, EC 1.1.1.42). Catalysed by isocitrate dehydrogenase: IDH1, IDH2. Alternatively: Isocitrate + NADP+ <=> 2-Oxoglutarate + CO2 + NADPH + H+ (R00267, EC 1.1.1.42). Catalysed by isocitrate dehydrogenase: IDH1, IDH2. Alternatively: Isocitrate + NAD+ <=> 2-Oxoglutarate + CO2 + NADH + H+ (R00709, EC 1.1.1.41). Catalysed by isocitrate dehydrogenase (NAD+): IDH3B (123622522), IDH3G (123628462), IDH3A (123632001).

[Further reactions]
3-Methyl-2-oxobutanoic acid <=> L-Valine. L-Valine + 2-Oxoglutarate <=> 3-Methyl-2-oxobutanoic acid + L-Glutamate (R01214, EC 2.6.1.42). Catalysed by branched-chain amino acid aminotransferase: BCAT2 (123623851), BCAT1 (123639925).
(S)-3-Methyl-2-oxopentanoic acid <=> L-Isoleucine. L-Isoleucine + 2-Oxoglutarate <=> (S)-3-Methyl-2-oxopentanoic acid + L-Glutamate (R02199, EC 2.6.1.42). Catalysed by branched-chain amino acid aminotransferase: BCAT2, BCAT1.
L-Glutamate => N-Acetyl-L-glutamate. Acetyl-CoA + L-Glutamate <=> CoA + N-Acetyl-L-glutamate (R00259, EC 2.3.1.1). Catalysed by N-acetylglutamate synthase: NAGS (123621014).
N-Acetylornithine => L-Ornithine. N-Acetylornithine + H2O <=> Acetate + L-Ornithine (R00669, EC 3.5.1.14). Catalysed by aminoacylase: 123623208.
2-Oxoglutarate <=> L-Glutamate. L-Alanine + 2-Oxoglutarate <=> Pyruvate + L-Glutamate (R00258, EC 2.6.1.2). Catalysed by alanine transaminase: GPT2 (123625141), 123634876, GPT (123644848).
Links 2-Oxoglutarate + L-Phenylalanine and L-Glutamate + Phenylpyruvate. L-Phenylalanine + 2-Oxoglutarate <=> Phenylpyruvate + L-Glutamate (R00694, EC 2.6.1.1). Catalysed by aspartate aminotransferase, cytoplasmic: GOT1L1 (123626687), GOT1 (123650153); aspartate aminotransferase, mitochondrial: GOT2 (123625257), 123628641.
Links 2-Oxoglutarate + L-Tyrosine and L-Glutamate + 3-(4-Hydroxyphenyl)pyruvate. L-Tyrosine + 2-Oxoglutarate <=> 3-(4-Hydroxyphenyl)pyruvate + L-Glutamate (R00734, EC 2.6.1.1). Catalysed by aspartate aminotransferase, cytoplasmic: GOT1L1, GOT1; aspartate aminotransferase, mitochondrial: GOT2, 123628641.
2-Oxoglutarate => Succinyl-CoA. 2-Oxoglutarate + CoA + NAD+ <=> Succinyl-CoA + CO2 + NADH + H+ (R08549, EC 1.2.1.105). Catalysed by 2-oxoglutarate dehydrogenase E1 component: OGDH (123647616), OGDHL (123649794); dihydrolipoyl dehydrogenase: DLD (123647713); 2-oxoglutarate dehydrogenase E2 component (dihydrolipoamide succinyltransferase): DLST (123646634).
2-Oxoadipate => Glutaryl-CoA. 2-Oxoadipate + CoA + NAD+ <=> Glutaryl-CoA + CO2 + NADH + H+ (R01933, EC 1.2.1.-). Catalysed by dihydrolipoyl dehydrogenase: DLD; 2-oxoglutarate dehydrogenase E2 component (dihydrolipoamide succinyltransferase): DLST; 2-oxoadipate dehydrogenase E1 component: DHTKD1 (123626697).
2-Oxoadipate <=> L-2-Aminoadipate. L-2-Aminoadipate + 2-Oxoglutarate <=> 2-Oxoadipate + L-Glutamate (R01939, EC 2.6.1.39). Catalysed by kynurenine/2-aminoadipate aminotransferase: 123638697, 123638698, 123638699.
Pyruvate => Acetyl-CoA. Pyruvate + CoA + NAD+ <=> Acetyl-CoA + CO2 + NADH + H+ (R00209, EC 1.2.1.104). Catalysed by pyruvate dehydrogenase E1 component subunit alpha: PDHA2 (123627225); pyruvate dehydrogenase E1 component subunit beta: PDHB (123623528); dihydrolipoyl dehydrogenase: DLD; pyruvate dehydrogenase E2 component (dihydrolipoyllysine-residue acetyltransferase): DLAT (123641695).
3-Methyl-2-oxobutanoic acid => 2-Methylpropanoyl-CoA. 3-Methyl-2-oxobutanoic acid + CoA + NAD+ <=> 2-Methylpropanoyl-CoA + CO2 + NADH + H+ (R01210, EC 1.2.1.25). Catalysed by 2-oxoisovalerate dehydrogenase E1 component subunit alpha: BCKDHA (123624071); 2-oxoisovalerate dehydrogenase E1 component subunit beta: BCKDHB (123633025); dihydrolipoyl dehydrogenase: DLD; 2-oxoisovalerate dehydrogenase E2 component (dihydrolipoyl transacylase): DBT (123635351).
2-Oxobutanoate <=> (S)-2-Aminobutanoate. (S)-2-Aminobutanoate + 2-Oxoglutarate <=> 2-Oxobutanoate + L-Glutamate (R10991, EC 2.6.1.42). Catalysed by branched-chain amino acid aminotransferase: BCAT2, BCAT1.
2-Oxobutanoate <=> (S)-2-Aminobutanoate. L-Alanine + 2-Oxobutanoate <=> Pyruvate + (S)-2-Aminobutanoate (R10992, EC 2.6.1.44). Catalysed by alanine-glyoxylate transaminase / (R)-3-amino-2-methylpropionate-pyruvate transaminase: AGXT2 (123648239).
(S)-3-Methyl-2-oxopentanoic acid => (S)-2-Methylbutanoyl-CoA. (S)-3-Methyl-2-oxopentanoic acid + CoA + NAD+ <=> (S)-2-Methylbutanoyl-CoA + CO2 + NADH + H+ (R03171, EC 1.2.1.25). Catalysed by 2-oxoisovalerate dehydrogenase E1 component subunit alpha: BCKDHA; 2-oxoisovalerate dehydrogenase E1 component subunit beta: BCKDHB; dihydrolipoyl dehydrogenase: DLD; 2-oxoisovalerate dehydrogenase E2 component (dihydrolipoyl transacylase): DBT.
Oxaloacetate <=> L-Aspartate. L-Aspartate + 2-Oxoglutarate <=> Oxaloacetate + L-Glutamate (R00355, EC 2.6.1.1). Catalysed by aspartate aminotransferase, cytoplasmic: GOT1L1, GOT1; aspartate aminotransferase, mitochondrial: GOT2, 123628641.
4-Methyl-2-oxopentanoate <=> L-Leucine. L-Leucine + 2-Oxoglutarate <=> 4-Methyl-2-oxopentanoate + L-Glutamate (R01090, EC 2.6.1.42). Catalysed by branched-chain amino acid aminotransferase: BCAT2, BCAT1.
4-Methyl-2-oxopentanoate => 3-Methylbutanoyl-CoA. 4-Methyl-2-oxopentanoate + CoA + NAD+ <=> 3-Methylbutanoyl-CoA + CO2 + NADH + H+ (R01651, EC 1.2.1.25). Catalysed by 2-oxoisovalerate dehydrogenase E1 component subunit alpha: BCKDHA; 2-oxoisovalerate dehydrogenase E1 component subunit beta: BCKDHB; dihydrolipoyl dehydrogenase: DLD; 2-oxoisovalerate dehydrogenase E2 component (dihydrolipoyl transacylase): DBT.
L-Alanine <=> Pyruvate. L-Alanine + Glyoxylate <=> Pyruvate + Glycine (R00369, EC 2.6.1.44). Catalysed by alanine-glyoxylate transaminase / (R)-3-amino-2-methylpropionate-pyruvate transaminase: AGXT2; alanine-glyoxylate transaminase / serine-glyoxylate transaminase / serine-pyruvate transaminase: AGXT (123643951).
Links 2-Oxo-5-methylthiopentanoic acid and Homomethionine. 2-Oxo-5-methylthiopentanoic acid + L-Amino acid <=> Homomethionine + 2-Oxo acid (R08622, EC 2.6.1.-). Catalysed by branched-chain amino acid aminotransferase: BCAT2, BCAT1.
Links 2-Oxo-6-methylthiohexanoic acid and Dihomomethionine. 2-Oxo-6-methylthiohexanoic acid + L-Amino acid <=> Dihomomethionine + 2-Oxo acid (R08626, EC 2.6.1.-). Catalysed by branched-chain amino acid aminotransferase: BCAT2, BCAT1.

[Modules complete in this genome]
Lysine degradation, lysine => saccharopine => acetoacetyl-CoA (M00032)
Citrate cycle, first carbon oxidation, oxaloacetate => 2-oxoglutarate (M00010)
Citrate cycle, second carbon oxidation, 2-oxoglutarate => oxaloacetate (M00011)
Pyruvate oxidation, pyruvate => acetyl-CoA (M00307)

[Related pathways]
Citrate cycle (TCA cycle); Arginine biosynthesis; Alanine, aspartate and glutamate metabolism; Glycine, serine and threonine metabolism; Cysteine and methionine metabolism; Valine, leucine and isoleucine biosynthesis; Lysine degradation; Pyruvate metabolism; Propanoate metabolism
